Histidine metabolism in Marmoricola scoriae DSM 22127
Subsystem of EMBL GEMs Marmoricola scoriae DSM 22127, a genome-scale metabolic model of Marmoricola scoriae DSM 22127. It holds 16 reactions and 16 genes.
The model file names no subsystems; reactions are grouped by the subsystem or pathway that their identifiers have in BiGG, VMH, KEGG or MetaCyc, so a group may be only a fragment of its pathway.

reaction | equation | compartment | EC | gene rule | PMID
ALLTAHr: Allantoate amidinohydrolase  reversible | Allantoate + H2O ⇌ (-)-Ureidoglycolate + Urea | cytosol | 3.5.3.4 | WP_091731585.1 | -
PRPPS: Phosphoribosylpyrophosphate synthetase | ATP + Alpha-D-Ribose 5-phosphate ⇌ AMP + H+ + 5-Phospho-alpha-D-ribose 1-diphosphate | cytosol | 2.7.6.1 | WP_091728646.1 | -
ATPPRT: ATP phosphoribosyltransferase | ATP + 5-Phospho-alpha-D-ribose 1-diphosphate → Diphosphate + 1-(5-Phosphoribosyl)-ATP | cytosol | 2.4.2.17 | WP_091733501.1 | -
PRATPP: Phosphoribosyl-ATP pyrophosphatase | H2O + 1-(5-Phosphoribosyl)-ATP → H+ + Diphosphate + 1-(5-Phosphoribosyl)-AMP | cytosol | 3.6.1.31 | WP_091727206.1 | -
PRAMPC: Phosphoribosyl-AMP cyclohydrolase | H2O + 1-(5-Phosphoribosyl)-AMP → 1-(5-Phosphoribosyl)-5-[(5-phosphoribosylamino)methylideneamino]imidazole-4-carboxamide | cytosol | 3.5.4.19 | WP_091727762.1 | -
PRMICI: 1-(5-phosphoribosyl)-5-[(5-phosphoribosylamino)methylideneamino)imidazole-4-carboxamide isomerase | 1-(5-Phosphoribosyl)-5-[(5-phosphoribosylamino)methylideneamino]imidazole-4-carboxamide ⇌ 5-[(5-phospho-1-deoxyribulos-1-ylamino)methylideneamino]-1-(5-phosphoribosyl)imidazole-4-carboxamide | cytosol | 5.3.1.16 | WP_091727826.1 | -
IG3PS: Imidazole-glycerol-3-phosphate synthase | L-Glutamine + 5-[(5-phospho-1-deoxyribulos-1-ylamino)methylideneamino]-1-(5-phosphoribosyl)imidazole-4-carboxamide → 5-Amino-1-(5-Phospho-D-ribosyl)imidazole-4-carboxamide + D-erythro-1-(Imidazol-4-yl)glycerol 3-phosphate + L-Glutamate + H+ | cytosol | 4.1.3.- | WP_091727823.1 | -
IGPDH: Imidazoleglycerol-phosphate dehydratase | D-erythro-1-(Imidazol-4-yl)glycerol 3-phosphate → H2O + 3-(Imidazol-4-yl)-2-oxopropyl phosphate | cytosol | 4.2.1.19 | WP_091727829.1 | -
HSTPT: Histidinol-phosphate transaminase | L-Glutamate + 3-(Imidazol-4-yl)-2-oxopropyl phosphate → 2-Oxoglutarate + L-Histidinol phosphate | cytosol | 2.6.1.9 | WP_091727831.1 or WP_091731477.1 | -
HISTP: Histidinol-phosphatase | H2O + L-Histidinol phosphate → L-Histidinol + Phosphate | cytosol | 3.1.3.15 | WP_091732544.1 | -
HISTD: Histidinol dehydrogenase | H2O + L-Histidinol + 2 NAD+ → 3 H+ + L-Histidine + 2 NADH | cytosol | 1.1.1.23 | WP_091733577.1 | -
HISDr: Histidase r | L-Histidine → Ammonium + Urocanate | cytosol | 4.3.1.3 | WP_091731560.1 | -
URCN: Urocanase | H2O + Urocanate → 4-Imidazolone-5-propanoate | cytosol | 4.2.1.49 | WP_091731563.1 | -
IZPN: Imidazolonepropionase | H2O + 4-Imidazolone-5-propanoate → H+ + N-Formimidoyl-L-glutamate | cytosol | 3.5.2.7 | WP_091731590.1 | -
FORGLUIH | 2 H+ + H2O + N-Formimidoyl-L-glutamate → Ammonia + N-Formyl-L-glutamate | cytosol | 3.5.3.13 | WP_091731587.1 | -
NFORGLUAH: N-Formyl-L-glutamate amidohydrolase | H2O + N-Formyl-L-glutamate → Formate + L-Glutamate + 2 H+ | cytosol | 3.5.1.68 | - | -

Genes: WP_091731585.1, WP_091733501.1, WP_091731587.1, WP_091731560.1, WP_091733577.1, WP_091732544.1, WP_091727831.1, WP_091731477.1, WP_091727823.1, WP_091727829.1, WP_091731590.1, WP_091727762.1, WP_091727206.1, WP_091727826.1, WP_091728646.1, WP_091731563.1